EMBL GEMs Morganella morganii subsp morganii KT, a genome-scale metabolic model of Morganella morganii subsp morganii KT: subsystems with one or two reactions
The model file names no subsystems; reactions are grouped by the subsystem or pathway that their identifiers have in BiGG, VMH, KEGG or MetaCyc, so a group may be only a fragment of its pathway.

- H+ + Trans-Hex-2-enoyl-CoA + NADH => Hexanoyl-CoA (n-C6:0CoA) + NAD+ in the cytosol. Acyl-CoA dehydrogenase (hexanoyl-CoA) (EC 1.3.1.44), encoded by WP_004237842.1.
Subsystem: Fatty Acid Degradation

- CoA + H2O => 2 H+ + Pantetheine 4'-phosphate + Adenosine 3',5'-bisphosphate in the cytosol. Acyl Carrier Protein Synthase (EC 3.6.1.-), encoded by WP_004237382.1.
Subsystem: Vitamins and Cofactor Biosynthesis

- 5-amino-1-(5-phospho-D-ribosyl)imidazole + 2 H+ => 4-Amino-5-hydroxymethyl-2-methylpyrimidine + Glycolaldehyde + Phosphate in the cytosol. 4 amino 5 hydroxymethyl 2 methylpyrimidine synthetase, no gene assigned.
Subsystem: Thiamine metabolism

- ATP [cytosol] + H2O [cytosol] + L-Arginine [extracellular space] => ADP [cytosol] + L-Arginine [cytosol] + H+ [cytosol] + Phosphate [cytosol]. L-arginine transport via ABC system (EC 3.6.3.21), encoded by WP_004235788.1 and WP_004235789.1 and WP_004235790.1 and WP_024474069.1.
Subsystem: ATP-driven transport

- Ornithine [cytosol] + L-Arginine [extracellular space] <=> L-Arginine [cytosol] + Ornithine [extracellular space]. Arginine/ornithine antiporter, encoded by WP_004237538.1.
Subsystem: ARG transport

- Betaine aldehyde + H2O + NAD+ => Glycine betaine + 2 H+ + NADH in the cytosol. Betaine-aldehyde dehydrogenase (EC 1.2.1.8), no gene assigned.
Subsystem: Glycine, serine and threonine metabolism

- Phosphate + Cellobiose <=> D-Glucose 1-phosphate + D-Glucose in the cytosol. Cellobiose phosphorylase (EC 2.4.1.20), no gene assigned.
Subsystem: Cellulose Metabolism

- Choline + NAD+ => Betaine aldehyde + H+ + NADH in the cytosol. Choline dehydrogenase (EC 1.1.1.1), encoded by WP_004236096.1 or WP_004238193.1.
- D-Alanine + H2O + O2 => Hydrogen peroxide + Ammonium + Pyruvate in the cytosol. D amino acid oxidase (EC 1.4.3.3), encoded by WP_004237593.1.
Subsystem: Other Amino Acid Metabolism

- CMP + CTP <=> 2 CDP in the cytosol. Adenylate kinase, encoded by WP_004236486.1.
- CTP + DCMP <=> CDP + DCDP in the cytosol. Adenylate kinase, encoded by WP_004236486.1.
Subsystem: Nucleotides

- ATP + Dihydroxyacetone => ADP + Dihydroxyacetone phosphate + H+ in the cytosol. Dihydroxyacetone kinase (EC 2.7.1.29), encoded by WP_004237734.1.
- D-Glyceraldehyde + H2O + NAD+ => (R)-Glycerate + 2 H+ + NADH in the cytosol. D-Glyceraldehyde dehydrogenase (EC 1.2.1.3), encoded by WP_004235562.1.
Subsystem: Glycerolipid metabolism

- (S)-Dihydroorotate + Menaquinone 6 <=> Orotate + Menaquinol 6 in the cytosol. DHORD3 (EC 1.3.3.1), no gene assigned.
Subsystem: UTP/CTP de novo Synthesis

- ATP + CoA + Hexadecanoate (n-C16:0) => AMP + Palmitoyl-CoA (n-C16:0CoA) + Diphosphate in the cytosol. Fatty acid  CoA ligase  hexadecanoate (EC 6.2.1.3), encoded by WP_004242048.1.
Subsystem: Fatty acid activation

- D-Fructose 1-phosphate <=> Dihydroxyacetone phosphate + D-Glyceraldehyde in the cytosol. D Fructose 1 phosphate D glyceraldehyde 3 phosphate lyase (EC 4.1.2.13), encoded by WP_004237494.1 or WP_015422289.1.
- NAD+ + D-Sorbitol => D-Fructose + H+ + NADH in the cytosol. D sorbitol dehydrogenase  D fructose producing (EC 1.1.1.15), encoded by WP_015422928.1.
Subsystem: Fructose and mannose metabolism

- CO2 + H+ + Ferredoxin (reduced form 4:2) => Formate + Ferredoxin (oxidized form 4:2) in the cytosol. Formate Dehydrogenase(Ferredoxin dependent), encoded by WP_004235882.1.
Subsystem: Wood Ljungadhl Pathway

- 2 Fe3+ [extracellular space] + Ubiquinol [cytosol] => 2 Fe2+ [extracellular space] + 2 H+ [extracellular space] + Ubiquinone [cytosol]. Quinon:iron(III) oxidoreductase, no gene assigned.
- 2 H+ [cytosol] + H2 [cytosol] + Menaquinone 8 [cytosol] => Menaquinol 8 [cytosol] + 2 H+ [extracellular space]. Hydrogenase (menaquinone8: 2 protons), encoded by WP_004236377.1 and WP_004236380.1.
Subsystem: Energy Metabolism

- 2 Flavodoxin semi oxidized + NADPH => 2 Flavodoxin reduced + H+ + NADP+ in the cytosol. Flavodoxin reductase (NADPH), encoded by (WP_004235625.1 and WP_004236618.1) or (WP_004236618.1 and WP_004238332.1).
Subsystem: Iron uptake and metabolism

- 4-Aminobutanoate [cytosol] + L-Glutamate [extracellular space] <=> L-Glutamate [cytosol] + 4-Aminobutanoate [extracellular space]. 4-aminobutyrate/glutamate antiport, encoded by WP_004236720.1.
- H+ [extracellular space] + Phenylpropanoate [extracellular space] <=> H+ [cytosol] + Phenylpropanoate [cytosol]. 3-phenylpropionate transport via proton symport, reversible, encoded by WP_004236942.1.
Subsystem: Putative Transporters

- Glycine + H2O + O2 => Glyoxylate + Hydrogen peroxide + Ammonium in the cytosol. Glycine oxidase (EC 1.4.3.19, 1.4.3.3), encoded by WP_004237593.1.
- Glyoxylate + H2O + NAD+ => 2 H+ + NADH + Oxalate in the cytosol. Glyoxylate oxidase, encoded by WP_004235562.1.
Subsystem: Glyoxylate and dicarboxylate metabolism

- Glyoxylate + H+ + NADH => Glycolate + NAD+ in the cytosol. Glycolate dehydrogenase (NAD) (EC 1.1.1.79), encoded by WP_004237316.1 or WP_004238589.1.
- Glyoxylate + H+ + NADPH => Glycolate + NADP+ in the cytosol. Glycolate dehydrogenase (NADP) (EC 1.1.1.79), encoded by WP_004237316.1 or WP_004238589.1.
Subsystem: Glyoxylate Metabolism

- (R)-S-Lactoylglutathione <=> Reduced glutathione + Methylglyoxal in the cytosol. Glyoxalase I; Ni-dependent (EC 4.4.1.5), encoded by WP_004235481.1.
Subsystem: Calvin cycle/Pentose phosphate pathway

- 2 H+ + NADH + Hydroxylamine => H2O + NAD+ + Ammonium in the cytosol. Hydroxylamine reductase (EC 1.7.99.1), encoded by WP_015422924.1.
- Nitrate + Reduced thioredoxin => H2O + Nitrite + Oxidized thioredoxin in the cytosol. NTRARz, encoded by WP_004240420.1.
Subsystem: Nitrite metabolism

- Myo-Inositol + NAD+ => H+ + NADH + 2-Inosose in the cytosol. Inositol 2-dehydrogenase (EC 1.1.1.18), encoded by WP_004235494.1.
Subsystem: Central Metabolism

- ATP + 2-Inosose => ADP + Dihydroxyacetone phosphate + 2 H+ + Malonate semialdehyde in the cytosol. Inositol catabolic reactions  lumped, no gene assigned.
Subsystem: Carbohydrates and related molecules

- D-Lactate + Menaquinone 6 => Pyruvate + Menaquinol 6 in the cytosol. LDH D1, encoded by WP_015422755.1.
Subsystem: Respiratory chain

- 2-C-methyl-D-erythritol 2,4-cyclodiphosphate + H+ => 1-hydroxy-2-methyl-2-(E)-butenyl 4-diphosphate + H2O in the cytosol. 2C-methyl-D-erythritol 2,4 cyclodiphosphate dehydratase, encoded by WP_004236917.1.
Subsystem: Polyprenyl Metabolism

- D-Glucose 6-phosphate => 1D-myo-Inositol 1-phosphate in the cytosol. Myo Inositol 1 phosphate synthase (EC 5.5.1.4), no gene assigned.
Subsystem: Inositol phosphate metabolism

- CoA + NAD+ + Propanal <=> H+ + NADH + Propanoyl-CoA in the cytosol. Methylmalonate-semialdehyde dehydrogenase (propanol) (EC 1.2.1.87), encoded by WP_004236100.1.
Subsystem: 1 2 Propanediol Catabolism

- 4.5 H+ [cytosol] + NADH [cytosol] + Ubiquinone-8 [cytosol] => NAD+ [cytosol] + Ubiquinol-8 [cytosol] + 3.5 H+ [extracellular space]. NADH dehydrogenase (ubiquinone-8 & 3.5 protons) (EC 1.6.5.3), encoded by WP_004235150.1 and WP_004235152.1 and WP_004235157.1 and WP_004235161.1 and WP_004235162.1 and WP_004235164.1 and WP_004235166.1 and WP_004235168.1 and WP_004235169.1 and WP_004235171.1 and WP_004235172.1 and WP_004239866.1 and WP_048884237.1.
- H+ + NADPH + Succinyl-CoA <=> CoA + NADP+ + Succinic semialdehyde in the cytosol. Succinyl-coA reductase (NADPH) (EC 1.2.1.76), encoded by WP_004235925.1.
Subsystem: Oxidoreduction of electron transfer metabolites

- H+ + Ammonia <=> Ammonium in the cytosol. Ammomnium proton dissociation, spontaneous (no gene).
Subsystem: Other

- ATP + H2O => ADP + H+ + Phosphate in the cytosol. Nucleoside-triphosphatase (ATP) (EC 3.6.4.9), encoded by WP_004234465.1 or WP_004234548.1 or WP_004237123.1.
- ATP + H2O => ADP + H+ + Phosphate in the cytosol. ATP maintenance requirement (EC 3.6.1.15, 3.6.1.3, 3.6.1.5), spontaneous (no gene).
Subsystem: Biomass and maintenance functions

- 5 H+ + Nitrite + 2 Ferredoxin (reduced form 4:2) => H2O + 2 Ferredoxin (oxidized form 4:2) + Hydroxylamine in the cytosol. Nitrite Reductase (hydroxylamine forming), no gene assigned.
Subsystem: Nitrate Reduction Pathway

- N2-Acetyl-L-ornithine + L-Glutamate <=> N-Acetyl-L-glutamate + Ornithine in the cytosol. Ornithine transacetylase (EC 2.3.1.35), encoded by WP_032098644.1.
Subsystem: Amino Acid Metabolism

- H+ + Oxalate => CO2 + Formate in the cytosol. Oxalate decarboxylase (EC 4.1.1.2), no gene assigned.
Subsystem: Photorespiration/Glyoxylate Degredation

- ATP + Diphosphate => ADP + Inorganic triphosphate in the cytosol. Polyphosphate kinase, encoded by WP_015422771.1.
- ATP + Phosphate => ADP + Diphosphate in the cytosol. Polyphosphate kinase, encoded by WP_015422771.1.
Subsystem: Respiration

- H2O + Raffinose => D-Fructose + Melibiose in the cytosol. Raffinose hydrolyzing enzyme (EC 3.2.1.26), encoded by WP_004236166.1 or WP_004236223.1.
Subsystem: Raffinose Metabolism

- H2O + Raffinose => D-Fructose + Melibiose in the periplasm. Raffinose hydrolase (EC 3.2.1.26), encoded by WP_004236166.1.
Subsystem: Alternate Carbon source

- ATP + D-Ribulose => ADP + H+ + D-Ribulose 5-phosphate in the cytosol. RBK Dr (EC 2.7.1.16, 2.7.1.47), encoded by WP_004237342.1.
Subsystem: Pentose and glucuronate interconversions

- H+ [extracellular space] + D-Sorbitol [extracellular space] => H+ [cytosol] + D-Sorbitol [cytosol]. D sorbitol transport in via proton symport, no gene assigned.
Subsystem: Secondary transporters

- Pyruvate + L-Serine <=> L-Alanine + Hydroxypyruvate in the cytosol. Serine-pyruvate aminotransferase (EC 2.6.1.51), no gene assigned.
Subsystem: Alanine, aspartate and glutamate metabolism

- ATP [cytosol] + H2O [cytosol] + Succinate [extracellular space] => ADP [cytosol] + H+ [cytosol] + Phosphate [cytosol] + Succinate [cytosol]. Succinate transport via ABC system, encoded by WP_015422348.1.
Subsystem: SUCC transport

- Succinate [cytosol] + Fumarate [extracellular space] <=> Fumarate [cytosol] + Succinate [extracellular space]. Succinate:fumarate antiporter, encoded by WP_004234961.1 or WP_004235750.1 or WP_004236271.1.
Subsystem: FUM transport

- 4 H+ + 3 NADPH + Sulfite => 3 H2O + Hydrogen sulfide + 3 NADP+ in the cytosol. Sulfite reductase  NADPH2 (EC 1.8.1.2), encoded by WP_004237216.1.
Subsystem: Phosphate and sulfur

- Hydrogen peroxide + Reduced thioredoxin => 2 H2O + Oxidized thioredoxin in the cytosol. Hydrogen peroxide reductase (thioredoxin) (EC 1.11.1.16), encoded by (WP_004237655.1 and WP_004239939.1) or (WP_004239939.1 and WP_004241312.1).
Subsystem: Cofactor and Prosthetic Group Metabolism

- L-Allo-threonine => Acetaldehyde + Glycine in the cytosol. L-allo-Threonine Aldolase (EC 4.1.2.5), encoded by WP_004236943.1.
- L-Threonine => Acetaldehyde + Glycine in the cytosol. Threonine aldolase (EC 4.1.2.5), encoded by WP_004236943.1 or WP_004237556.1.
Subsystem: Glycine, serine, alanine, and threonine metabolism

- 2-Oxoglutarate + L-Tryptophan <=> L-Glutamate + Indolepyruvate in the cytosol. Tryptophan transaminase (EC 2.6.1.27), encoded by WP_004237078.1 or WP_004237345.1 or WP_004237564.1 or WP_015422420.1.
Subsystem: Tryptophan metabolism